A KEGG organism pathway
Organism: Thermofilum adornatum 1910b (Prokaryotes > Archaea > Thermoproteota > Thermofilum)
Derived from the reference map by orthology, which does not show that the pathway is active here.

Reactions
* L-Aspartate 4-semialdehyde => (2S,4S)-4-Hydroxy-2,3,4,5-tetrahydrodipicolinate. L-Aspartate 4-semialdehyde + Pyruvate <=> (2S,4S)-4-Hydroxy-2,3,4,5-tetrahydrodipicolinate + H2O (R10147, EC 4.3.3.7). Catalysed by 4-hydroxy-tetrahydrodipicolinate synthase: N186_00185.
* N-Succinyl-LL-2,6-diaminoheptanedioate => LL-2,6-Diaminoheptanedioate. N-Succinyl-LL-2,6-diaminoheptanedioate + H2O <=> Succinate + LL-2,6-Diaminoheptanedioate (R02734, EC 3.5.1.18). Catalysed by succinyl-diaminopimelate desuccinylase: N186_02585.

This pathway is Lysine biosynthesis - Thermofilum adornatum 1910b.
KEGG pathway thb00300
Class: Metabolism > Amino acid metabolism
